Path2Models BMID000000141742: Penicillin and cephalosporin biosynthesis
Organism: Escherichia coli O157:H7 (strain EC4115 / EHEC)
1 reaction and 1 gene.
The model assigns no subsystems; reactions are grouped by the KEGG pathway of their KEGG reaction, so a group may be only a fragment of its pathway. Arrows are two-way because the pipeline did not curate directions.

1. Penicillin hydrolase (MNXR60099_i), EC 3.5.2.6
   H2O + penicillin <=> penicilloic acid  (intracellular)
   Genes: ECH74115_5668
   KEGG R06363